ecoli (jotech/gapseq): UDP-N-acetylmuramoyl-pentapeptide biosynthesis I (meso-diaminopimelate containing)
Organism: an organism or community that the file does not name
10 reactions and 11 genes.

1. glutamate racemase, EC 5.1.1.3
   L-Glutamate <-> D-Glutamate  (cytosol)
   Genes: NP_417317.1 or NP_417481.1 or NP_418402.2
   KEGG R00260; MetaNetX MNXR100288

2. UDP-N-acetylmuramoyl-L-alanine:D-glutamate ligase(ADP-forming), EC 6.3.2.9
   ATP + D-Glutamate + UDP-N-acetylmuramoyl-L-alanine -> Phosphate + H+ + ADP + UDP-N-acetylmuramoyl-L-alanyl-D-glutamate  (cytosol)
   Genes: NP_414630.1
   KEGG R02783; MetaNetX MNXR105038

3. UDP-N-acetylmuramoyl-L-alanyl-D-glutamate:(L)-meso-2,6-diaminoheptanedioate gamma-ligase (ADP-forming), EC 6.3.2.13
   ATP + meso-2,6-Diaminopimelate + UDP-N-acetylmuramoyl-L-alanyl-D-glutamate -> Phosphate + H+ + ADP + UDP-N-acetylmuramoyl-L-alanyl-D-gamma-glutamyl-meso-2-6-diaminopimelate  (cytosol)
   Genes: NP_414627.1
   KEGG R02788; MetaNetX MNXR107722

4. UDP-N-acetylmuramoyl-L-alanyl-D-glutamyl-meso-2,6-diaminoheptanedioate:D-alanyl-D-alanine ligase(ADP-forming), EC 6.3.2.10
   ATP + Ala-Ala + UDP-N-acetylmuramoyl-L-alanyl-D-gamma-glutamyl-meso-2-6-diaminopimelate -> Phosphate + H+ + ADP + UDP-N-acetylmuramoyl-L-alanyl-D-glutamyl-6-carboxy-L-lysyl-D-alanyl- D-alanine  (cytosol)
   Genes: NP_414628.1
   KEGG R04617; MetaNetX MNXR109004

5. Phosphoenolpyruvate:UDP-N-acetyl-D-glucosamine 1-carboxyvinyl-transferase, EC 2.5.1.7
   Phosphoenolpyruvate + UDP-N-acetylglucosamine -> Phosphate + UDP-N-acetylglucosamine enolpyruvate  (cytosol)
   Genes: NP_417656.1
   KEGG R00660; MetaNetX MNXR105032

6. UDP-N-acetylmuramate:NADP+ oxidoreductase, EC 1.3.1.98
   H+ + NADH + UDP-N-acetylglucosamine enolpyruvate -> NAD + UDP-MurNAc  (cytosol)
   Genes: NP_418403.1
   MetaNetX MNXR108012

7. UDP-N-acetylmuramate:L-alanine ligase (ADP-forming), EC 6.3.2.8
   ATP + L-Alanine + UDP-MurNAc -> Phosphate + H+ + ADP + UDP-N-acetylmuramoyl-L-alanine  (cytosol)
   Genes: NP_414633.1
   MetaNetX MNXR105039

8. UDP-N-acetylmuramate:NADP+ oxidoreductase, EC 1.3.1.98
   H+ + NADPH + UDP-N-acetylglucosamine enolpyruvate -> NADP + UDP-MurNAc  (cytosol)
   Genes: NP_418403.1
   MetaNetX MNXR105041

9. D-AlanineD-Alanine ligase (ADP-forming), EC 6.3.2.4
   ATP + 2 D-Alanine -> Phosphate + H+ + ADP + Ala-Ala  (cytosol)
   Genes: NP_414634.1 or NP_414915.1
   KEGG R01150; MetaNetX MNXR95678

10. UDP-N-acetylmuramoyl-L-alanyl-D-glutamyl-L-lysine:alanyl-D-alanine ligase (ADP-forming), EC 6.3.2.10
   ATP + Ala-Ala + UDP-N-acetylmuramoyl-L-alanyl-D-glutamyl-L-lysine -> Phosphate + H+ + ADP + UDP-N-acetylmuramoyl-L-alanyl-D-glutamyl-L-lysyl-D-alanyl-D-alanine  (cytosol)
   Genes: NP_414628.1

Genes: NP_417317.1, NP_417481.1, NP_418402.2, NP_417656.1, NP_414634.1, NP_414915.1, NP_414630.1, NP_414627.1, NP_418403.1, NP_414633.1, NP_414628.1